Fructose and mannose metabolism in Staphylococcus aureus subsp. aureus N315
Subsystem of Staphylococcus aureus subsp. aureus N315_GCF_000009645.1.seed (wupeng1998/PEAR), a genome-scale metabolic model of Staphylococcus aureus subsp. aureus N315. It holds 5 reactions and 5 genes.
The model file names no subsystems; reactions are grouped by the subsystem or pathway that their identifiers have in BiGG, VMH, KEGG or MetaCyc, so a group may be only a fragment of its pathway.

- L-Sorbose + Protein N-pros-phosphohistidine ⇌ L-Sorbose 1P + Protein histidine in the cytosol. Protein-N(pai)-phosphohistidine:sugar N(pai)-phosphotransferase (EC 2.7.1.69), encoded by WP_000706111.1.
- ATP + D-fructose-1-phosphate → ADP + H+ + D-fructose-1,6-bisphosphate in the cytosol. ATP:D-fructose-1-phosphate 6-phosphotransferase (EC 2.7.1.56), encoded by WP_000604134.1 and WP_000640737.1.
- D-fructose-1-phosphate ⇌ Glycerone-phosphate + D-Glyceraldehyde in the cytosol. D-Fructose 1-phosphate D-glyceraldehyde-3-phosphate-lyase (EC 4.1.2.13), encoded by WP_001131841.1.
- D-mannose-6-phosphate ⇌ D-Mannose1-phosphate in the cytosol. D-Mannose 6-phosphate 1,6-phosphomutase (EC 5.4.2.8), encoded by WP_001835549.1.
- D-mannose-6-phosphate → 6-O-phosphonato-beta-D-fructofuranose in the cytosol. D-mannose-6-phosphate aldose-ketose-isomerase (EC 5.3.1.8), no gene assigned.